Glycerophospholipid metabolism in Escherichia coli BW2952 (part 2 of 2)
Subsystem of AGORA2 Escherichia coli BW2952, a genome-scale metabolic model of Escherichia coli BW2952, version 2.01. It holds 203 reactions and 68 genes.

reaction | equation | compartment | EC | gene rule | PMID
isotetradecanoyl-glycerol-3-phosphate O-acyltransferase | Glycerol 3-phosphate + H+ + fa1coa,Iso-C14:0 CoA Isotetradecanoyl-CoA → 1-isotetradecanoyl-sn-glycerol 3-phosphate (12-methyl-tridecanoyl, iso-C14) + CoA | cytosol | 2.3.1.15 | (WP_001272796.1 or BWG_RS20815) or (BWG_RS05215 and BWG_RS15345) | -
isotetradecanoyl-1-acylglycerol-3-phosphate O-acyltransferase | 1-isotetradecanoyl-sn-glycerol 3-phosphate (12-methyl-tridecanoyl, iso-C14) + fa1coa,Iso-C14:0 CoA Isotetradecanoyl-CoA → CoA + H+ + 1,2-diisotetradecanoyl-sn-glycerol 3-phosphate (12-methyl-tridecanoyl, iso-C14) | cytosol | 2.3.1.51 | WP_000965722.1 or BWG_RS15120 | -
isotetradecanoyl-phosphatidate cytidylyltransferase | CTP + H+ + 1,2-diisotetradecanoyl-sn-glycerol 3-phosphate (12-methyl-tridecanoyl, iso-C14) → CDP-1,2-diisotetradecanoylglycerol (12-methyl-tridecanoyl, iso-C14) + Diphosphate | cytosol | 2.7.7.41 | WP_000922446.1 or BWG_RS06850 or BWG_RS00885 | -
isotetradecanoyl-CDPdiacylglycerolsn-glycerol-3-phosphate 3-phosphatidyltransferase | CDP-1,2-diisotetradecanoylglycerol (12-methyl-tridecanoyl, iso-C14) + Glycerol 3-phosphate → CMP + H+ + Phosphatidylglycerophosphate (12-methyltridecanoyl, iso-C14) | cytosol | 2.7.8.5 | BWG_RS09470 or WP_001160187.1 or BWG_RS06845 | -
isotetradecanoyl-Phosphatidylglycerophosphate phosphohydrolase | H2O + Phosphatidylglycerophosphate (12-methyltridecanoyl, iso-C14) → Phosphatidylglycerol (12-methyltridecanoyl, iso-C14) + phosphate | cytosol | 3.1.3.27 | (WP_000154044.1 or BWG_RS01695) or (WP_001256538.1 or BWG_RS06135) | -
isotetradecanoyl-CDPdiacylglycerol-serine O-phosphatidyltransferase | CDP-1,2-diisotetradecanoylglycerol (12-methyl-tridecanoyl, iso-C14) + L-serine → CMP + H+ + Phosphatidylserine (12-methyl-tridecanoyl, iso-C14) | cytosol | 2.7.8.8 | BWG_RS12940 | -
isotetradecanoyl-phosphatidylserine decarboxylase | H+ + Phosphatidylserine (12-methyl-tridecanoyl, iso-C14) → CO2 + Phosphatidylethanolamine (12-methyl-tridecanoyl, iso-C14) | cytosol | 4.1.1.65 | BWG_RS21450 | -
isopentadecanoyl-glycerol-3-phosphate O-acyltransferase | Glycerol 3-phosphate + H+ + fa3coa,Iso-C15:0 CoA Isopentadecanoyl-CoA → 1-isopentadecanoyl-sn-glycerol 3-phosphate (13-methyl-tetradecanoyl, iso-C15) + CoA | cytosol | 2.3.1.15 | (WP_001272796.1 or BWG_RS20815) or (BWG_RS15345 and BWG_RS05215) | -
isopentadecanoyl-1-acylglycerol-3-phosphate O-acyltransferase | 1-isopentadecanoyl-sn-glycerol 3-phosphate (13-methyl-tetradecanoyl, iso-C15) + fa3coa,Iso-C15:0 CoA Isopentadecanoyl-CoA → CoA + H+ + 1,2-diisopentadecanoyl-sn-glycerol 3-phosphate (13-methyl-tetradecanoyl, iso-C15) | cytosol | 2.3.1.51 | WP_000965722.1 or BWG_RS15120 | -
isopentadecanoyl-phosphatidate cytidylyltransferase | CTP + H+ + 1,2-diisopentadecanoyl-sn-glycerol 3-phosphate (13-methyl-tetradecanoyl, iso-C15) → CDP-1,2-diisopentadecanoylglycerol (13-methyl-tetradecanoyl, iso-C15) + Diphosphate | cytosol | 2.7.7.41 | BWG_RS06850 or BWG_RS00885 or WP_000922446.1 | -
isopentadecanoyl-CDPdiacylglycerolsn-glycerol-3-phosphate 3-phosphatidyltransferase | CDP-1,2-diisopentadecanoylglycerol (13-methyl-tetradecanoyl, iso-C15) + Glycerol 3-phosphate → CMP + H+ + Phosphatidylglycerophosphate (13-methyltetradecanoyl, iso-C15) | cytosol | 2.7.8.5 | BWG_RS06845 or WP_001160187.1 or BWG_RS09470 | -
isopentadecanoyl-Phosphatidylglycerophosphate phosphohydrolase | H2O + Phosphatidylglycerophosphate (13-methyltetradecanoyl, iso-C15) → Phosphatidylglycerol (13-methyltetradecanoyl, iso-C15) + phosphate | cytosol | 3.1.3.27 | (WP_000154044.1 or BWG_RS01695) or (WP_001256538.1 or BWG_RS06135) | -
isopentadecanoyl-CDPdiacylglycerol-serine O-phosphatidyltransferase | CDP-1,2-diisopentadecanoylglycerol (13-methyl-tetradecanoyl, iso-C15) + L-serine → CMP + H+ + Phosphatidylserine (13-methyl-tetradecanoyl, iso-C15) | cytosol | 2.7.8.8 | BWG_RS12940 | -
isopentadecanoyl-phosphatidylserine decarboxylase | H+ + Phosphatidylserine (13-methyl-tetradecanoyl, iso-C15) → CO2 + Phosphatidylethanolamine (13-methyl-tetradecanoyl, iso-C15) | cytosol | 4.1.1.65 | BWG_RS21450 | -
isohexadecanoyl-glycerol-3-phosphate O-acyltransferase | Glycerol 3-phosphate + H+ + fa6coa,Iso-C16:0 CoA Isohexadecanoyl-CoA → 1-isohexadecanoyl-sn-glycerol 3-phosphate (14-methyl-pentadecanoyl, iso-C16) + CoA | cytosol | 2.3.1.15 | (WP_001272796.1 or BWG_RS20815) or (BWG_RS15345 and BWG_RS05215) | -
isohexadecanoyl-1-acylglycerol-3-phosphate O-acyltransferase | 1-isohexadecanoyl-sn-glycerol 3-phosphate (14-methyl-pentadecanoyl, iso-C16) + fa6coa,Iso-C16:0 CoA Isohexadecanoyl-CoA → CoA + H+ + 1,2-diisohexadecanoyl-sn-glycerol 3-phosphate (14-methyl-pentadecanoyl, iso-C16) | cytosol | 2.3.1.51 | WP_000965722.1 or BWG_RS15120 | -
isohexadecanoyl-phosphatidate cytidylyltransferase | CTP + H+ + 1,2-diisohexadecanoyl-sn-glycerol 3-phosphate (14-methyl-pentadecanoyl, iso-C16) → CDP-1,2-diisohexadecanoylglycerol (14-methyl-pentadecanoyl, iso-C16) + Diphosphate | cytosol | 2.7.7.41 | BWG_RS06850 or BWG_RS00885 or WP_000922446.1 | -
isohexadecanoyl-CDPdiacylglycerolsn-glycerol-3-phosphate 3-phosphatidyltransferase | CDP-1,2-diisohexadecanoylglycerol (14-methyl-pentadecanoyl, iso-C16) + Glycerol 3-phosphate → CMP + H+ + Phosphatidylglycerophosphate (14-methylpentadecanoyl, iso-C16) | cytosol | 2.7.8.5 | BWG_RS09470 or WP_001160187.1 or BWG_RS06845 | -
isohexadecanoyl-Phosphatidylglycerophosphate phosphohydrolase | H2O + Phosphatidylglycerophosphate (14-methylpentadecanoyl, iso-C16) → Phosphatidylglycerol (14-methylpentadecanoyl, iso-C16) + phosphate | cytosol | 3.1.3.27 | (WP_000154044.1 or BWG_RS01695) or (WP_001256538.1 or BWG_RS06135) | -
isohexadecanoyl-CDPdiacylglycerol-serine O-phosphatidyltransferase | CDP-1,2-diisohexadecanoylglycerol (14-methyl-pentadecanoyl, iso-C16) + L-serine → CMP + H+ + Phosphatidylserine (14-methyl-pentadecanoyl, iso-C16) | cytosol | 2.7.8.8 | BWG_RS12940 | -
isohexadecanoyl-phosphatidylserine decarboxylase | H+ + Phosphatidylserine (14-methyl-pentadecanoyl, iso-C16) → CO2 + Phosphatidylethanolamine (14-methyl-pentadecanoyl, iso-C16) | cytosol | 4.1.1.65 | BWG_RS21450 | -
isoheptadecanoyl-glycerol-3-phosphate O-acyltransferase | Glycerol 3-phosphate + fa11coa, Iso-C17:0 CoA Isoheptadecanoyl-CoA → 1-isoheptadecanoyl-sn-glycerol 3-phosphate (15-methyl-hexadecanoyl, iso-C17) + CoA | cytosol | 2.3.1.15 | (WP_001272796.1 or BWG_RS20815) or (BWG_RS05215 and BWG_RS15345) | -
isoheptadecanoyl-1-acylglycerol-3-phosphate O-acyltransferase | 1-isoheptadecanoyl-sn-glycerol 3-phosphate (15-methyl-hexadecanoyl, iso-C17) + fa11coa, Iso-C17:0 CoA Isoheptadecanoyl-CoA → CoA + 1,2-diisoheptadecanoyl-sn-glycerol 3-phosphate (15-methyl-hexadecanoyl, iso-C17) | cytosol | 2.3.1.51 | WP_000965722.1 or BWG_RS15120 | -
isoheptadecanoyl-phosphatidate cytidylyltransferase | CTP + H+ + 1,2-diisoheptadecanoyl-sn-glycerol 3-phosphate (15-methyl-hexadecanoyl, iso-C17) → CDP-1,2-diisoheptadecanoylglycerol (15-methyl-hexadecanoyl, iso-C17) + Diphosphate | cytosol | 2.7.7.41 | WP_000922446.1 or BWG_RS06850 or BWG_RS00885 | -
isoheptadecanoyl-CDPdiacylglycerolsn-glycerol-3-phosphate 3-phosphatidyltransferase | CDP-1,2-diisoheptadecanoylglycerol (15-methyl-hexadecanoyl, iso-C17) + Glycerol 3-phosphate → CMP + H+ + Phosphatidylglycerophosphate (15-methyl-hexadecanoyl, iso-C17) | cytosol | 2.7.8.5 | BWG_RS06845 or BWG_RS09470 or WP_001160187.1 | -
isoheptadecanoyl-Phosphatidylglycerophosphate phosphohydrolase | H2O + Phosphatidylglycerophosphate (15-methyl-hexadecanoyl, iso-C17) → Phosphatidylglycerol (15-methyl-hexadecanoyl, iso-C17) + phosphate | cytosol | 3.1.3.27 | (BWG_RS01695 or WP_000154044.1) or (WP_001256538.1 or BWG_RS06135) | -
isoheptadecanoyl-CDPdiacylglycerol-serine O-phosphatidyltransferase | CDP-1,2-diisoheptadecanoylglycerol (15-methyl-hexadecanoyl, iso-C17) + L-serine → CMP + H+ + Phosphatidylserine (15-methyl-hexadecanoyl, iso-C17) | cytosol | 2.7.8.8 | BWG_RS12940 | -
isoheptadecanoyl-phosphatidylserine decarboxylase | H+ + Phosphatidylserine (15-methyl-hexadecanoyl, iso-C17) → CO2 + Phosphatidylethanolamine (15-methyl-hexadecanoyl, iso-C17) | cytosol | 4.1.1.65 | BWG_RS21450 | -
Glycerol-3-Phosphate Dehydrogenase (NAD) | Glycerol 3-phosphate + NAD+ ⇌ Dihydroxyacetone phosphate + H+ + NADH | cytosol | 1.1.1.94 | BWG_RS18205 or BWG_RS18205 | -
Alkaline Phosphatase | Dihydroxyacetone phosphate + H2O → glycerone + phosphate | cytosol | 3.1.3.1 | BWG_RS01515 or WP_000814403.1 | -
Acyl-CoA:glycerone-phosphate O-acyltransferase | Acyl coenzyme A + Dihydroxyacetone phosphate ⇌ 1-acylglycerone 3-phosphate(2-) + CoA + H+ | cytosol | - | WP_001122779.1 or BWG_RS20305 | -
glycerol-3-phosphate dehydrogenase (NADP) | Glycerol 3-phosphate + NADP+ → Dihydroxyacetone phosphate + H+ + NADPH | cytosol | 1.1.1.94 | BWG_RS18205 or BWG_RS18205 | -
glycerol-3-phosphate dehydrogenase (ubiquinone-8) | Glycerol 3-phosphate + Ubiquinone-8 → Dihydroxyacetone phosphate + Ubiquinol-8 | cytosol | 1.1.99.5 | (WP_000448136.1 or BWG_RS17210) or ((WP_001209927.1 or BWG_RS11145) and (WP_000857257.1 or BWG_RS11140)) | -
glycerol-3-phosphate dehydrogenase (menaquinone-8) | Glycerol 3-phosphate + Menaquinone 8 → Dihydroxyacetone phosphate + Menaquinol 8 | cytosol | 1.1.99.5 | (BWG_RS17210 or WP_000448136.1) or ((WP_001209927.1 or BWG_RS11145) and (BWG_RS11140 or WP_000857257.1)) | -
glycerol-3-phosphate dehydrogenase (demethylmenaquinone-8) | 2-Demethylmenaquinone 8 + Glycerol 3-phosphate → 2-Demethylmenaquinol 8 + Dihydroxyacetone phosphate | cytosol | 1.1.99.5 | (WP_000448136.1 or BWG_RS17210) or ((WP_001209927.1 or BWG_RS11145) and (BWG_RS11140 or WP_000857257.1)) | -
glycerol 3 phosphate dehydrogenase FAD irreversible | FAD + Glycerol 3-phosphate → Dihydroxyacetone phosphate + FADH2 | cytosol | - | (BWG_RS11145 or WP_001209927.1) or (WP_000448136.1 or BWG_RS17210) or (BWG_RS11140 or WP_000857257.1) | -
Phosphatidylserine syntase (n-C14:0) | CDP-1,2-ditetradecanoylglycerol + L-serine → CMP + H+ + phosphatidylserine (ditetradecanoyl, n-C14:0) | cytosol | 2.7.8.8 | BWG_RS12940 | -
Phosphatidylserine decarboxylase (n-C14:0) | H+ + phosphatidylserine (ditetradecanoyl, n-C14:0) → CO2 + phosphatidylethanolamine (ditetradecanoyl, n-C14:0) | cytosol | 4.1.1.65 | BWG_RS21450 | -
N-Acyl-L-amino-acid amidohydrolase | N-Acyl-L-amino acid + H2O ⇌ R total + H+ + L-2-Amino acid | cytosol | - | WP_001277801.1 | -
6-carboxyhexanoate-CoA ligase | ATP + CoA + Pimelate → AMP + Pimeloyl-CoA + Diphosphate | cytosol | 6.2.1.14 | - | -
diacylglycerol kinase (n-C12:0) | 1,2-Diacyl-sn-glycerol (didodecanoyl, n-C12:0) + ATP → ADP + H+ + 1,2-didodecanoyl-sn-glycerol 3-phosphate | cytosol | 2.7.1.107 | BWG_RS20820 or WP_000002907.1 | -
diacylglycerol kinase (n-C14:0) | 1,2-Diacyl-sn-glycerol (ditetradecanoyl, n-C14:0) + ATP → ADP + H+ + 1,2-ditetradecanoyl-sn-glycerol 3-phosphate | cytosol | 2.7.1.107 | WP_000002907.1 or BWG_RS20820 | -
diacylglycerol kinase (n-C14:1) | 1,2-Diacyl-sn-glycerol (ditetradec-7-enoyl, n-C14:1) + ATP → ADP + H+ + 1,2-ditetradec-7-enoyl-sn-glycerol 3-phosphate | cytosol | 2.7.1.107 | WP_000002907.1 or BWG_RS20820 | -
diacylglycerol kinase (n-C16:0) | 1,2-Diacyl-sn-glycerol (dihexadecanoyl, n-C16:0) + ATP → ADP + H+ + 1,2-dihexadecanoyl-sn-glycerol 3-phosphate | cytosol | 2.7.1.107 | BWG_RS20820 or WP_000002907.1 | -
diacylglycerol kinase (n-C16:1) | 1,2-Diacyl-sn-glycerol (dihexadec-9-enoyl, n-C16:1) + ATP → ADP + H+ + 1,2-dihexadec-9-enoyl-sn-glycerol 3-phosphate | cytosol | 2.7.1.107 | WP_000002907.1 or BWG_RS20820 | -
diacylglycerol kinase (n-C18:0) | 1,2-Diacyl-sn-glycerol (dioctadecanoyl, n-C18:0) + ATP → ADP + H+ + 1,2-dioctadecanoyl-sn-glycerol 3-phosphate | cytosol | 2.7.1.107 | BWG_RS20820 or WP_000002907.1 | -
diacylglycerol kinase (n-C18:1) | 1,2-Diacyl-sn-glycerol (dioctadec-11-enoyl, n-C18:1) + ATP → ADP + H+ + 1,2-dioctadec-11-enoyl-sn-glycerol 3-phosphate | cytosol | 2.7.1.107 | BWG_RS20820 or WP_000002907.1 | -
Ethanolamine-Phosphate Cytidylyltransferase | (2-Aminoethyl)phosphonate + CTP + H+ → CMP-2-aminoethylphosphonate + Diphosphate | cytosol | 2.7.7.14 | BWG_RS02850 | -
Glycerophosphodiester Phosphodiesterase (Glycerophosphocholine) | sn-Glycero-3-phosphocholine + H2O → Choline + Glycerol 3-phosphate + H+ | cytosol | 3.1.4.2, 3.1.4.46 | (BWG_RS17315 or WP_000073623.1 or WP_000779105.1) or BWG_RS11130 | -
Choline dehydrogenase (NADP) | Choline + NADP+ ⇌ betaine aldehyde + H+ + NADPH | cytosol | - | WP_001058802.1 or BWG_RS21990 or BWG_RS18100 or BWG_RS07210 or WP_000741518.1 or BWG_RS05910 | -
Phosphatidylcholine:Sterol O-Acyltransferase | cholesterol + Phosphatidylcholine → lysophosphatidylcholine + cholesterol ester | cytosol | 2.3.1.43 | BWG_RS03565 or WP_000118826.1 | -
Lysolecithin 2,3-acylmutase | 2-Acyl-Sn-Glycero-3-Phosphocholine ⇌ lysophosphatidylcholine | cytosol | - | BWG_RS15920 or WP_000071134.1 | -
anteisoheptadecanoyl-Diacylglycerol kinase | 1,2-Dianteisoheptadecanoyl-sn-glycerol + ATP → ADP + H+ + 1,2-dianteisoheptadecanoyl-sn-glycerol 3-phosphate (14-methyl-hexadecanoyl, anteiso-C17) | cytosol | 2.7.1.107 | BWG_RS20820 or WP_000002907.1 | -
anteisopentadecanoyl-Diacylglycerol kinase | 1,2-Dianteisopentadecanoyl-sn-glycerol + ATP → ADP + H+ + 1,2-dianteisopentadecanoyl-sn-glycerol 3-phosphate (12-methyl-tetradecanoyl, anteiso-C15) | cytosol | 2.7.1.107 | BWG_RS20820 or WP_000002907.1 | -
isoheptadecanoyl-Diacylglycerol kinase | 1,2-Diisoheptadecanoyl-sn-glycerol + ATP → ADP + H+ + 1,2-diisoheptadecanoyl-sn-glycerol 3-phosphate (15-methyl-hexadecanoyl, iso-C17) | cytosol | 2.7.1.107 | WP_000002907.1 or BWG_RS20820 | -
isohexadecanoyl-Diacylglycerol kinase | 1,2-Diisohexadecanoyl-sn-glycerol + ATP → ADP + H+ + 1,2-diisohexadecanoyl-sn-glycerol 3-phosphate (14-methyl-pentadecanoyl, iso-C16) | cytosol | 2.7.1.107 | BWG_RS20820 or WP_000002907.1 | -
isopentadecanoyl-Diacylglycerol kinase | 1,2-Diisopentadecanoyl-sn-glycerol + ATP → ADP + H+ + 1,2-diisopentadecanoyl-sn-glycerol 3-phosphate (13-methyl-tetradecanoyl, iso-C15) | cytosol | 2.7.1.107 | WP_000002907.1 or BWG_RS20820 | -
isotetradecanoyl-Diacylglycerol kinase | 1,2-Diisotetradecanoyl-sn-glycerol + ATP → ADP + H+ + 1,2-diisotetradecanoyl-sn-glycerol 3-phosphate (12-methyl-tridecanoyl, iso-C14) | cytosol | 2.7.1.107 | WP_000002907.1 or BWG_RS20820 | -
Lysophospholipase L1 (2-acylglycerophosphoethanolamine, n-C12:0) | 1-Acyl-sn-glycero-3-phosphoethanolamine (n-C12:0) + H2O → laurate + sn-Glycero-3-phosphoethanolamine + H+ | cytosol | 3.1.1.5 | WP_000487654.1 or BWG_RS19340 | -
Glycerophosphodiester phosphodiesterase (Glycerophosphoethanolamine) | sn-Glycero-3-phosphoethanolamine + H2O → Ethanolamine + Glycerol 3-phosphate + H+ | cytosol | 3.1.4.46 | (WP_000073623.1 or WP_000779105.1 or BWG_RS17315) or BWG_RS11130 | -
Lysophospholipase L1 (2-acylglycerophosphoethanolamine, n-C14:0) | 1-Acyl-sn-glycero-3-phosphoethanolamine (n-C14:0) + H2O → sn-Glycero-3-phosphoethanolamine + H+ + tetradecanoate (n-C14:0) | cytosol | 3.1.1.5 | BWG_RS19340 or WP_000487654.1 | -
Lysophospholipase L1 (2-acylglycerophosphoethanolamine, n-C14:1) | 1-Acyl-sn-glycero-3-phosphoethanolamine (n-C14:1) + H2O → sn-Glycero-3-phosphoethanolamine + H+ + tetradecenoate (n-C14:1) | cytosol | 3.1.1.5 | BWG_RS19340 or WP_000487654.1 | -
Lysophospholipase L1 (2-acylglycerophosphoethanolamine, n-C16:0) | 1-Acyl-sn-glycero-3-phosphoethanolamine (n-C16:0) + H2O → sn-Glycero-3-phosphoethanolamine + H+ + Hexadecanoate (n-C16:0) | cytosol | 3.1.1.5 | WP_000487654.1 or BWG_RS19340 | -
Lysophospholipase L1 (2-acylglycerophosphoethanolamine, n-C16:1) | 1-Acyl-sn-glycero-3-phosphoethanolamine (n-C16:1) + H2O → sn-Glycero-3-phosphoethanolamine + H+ + Hexadecenoate (n-C16:1) | cytosol | 3.1.1.5 | WP_000487654.1 or BWG_RS19340 | -
Lysophospholipase L1 (2-acylglycerophosphoethanolamine, n-C18:0) | 1-Acyl-sn-glycero-3-phosphoethanolamine (n-C18:0) + H2O → sn-Glycero-3-phosphoethanolamine + H+ + octadecanoate (n-C18:0) | cytosol | 3.1.1.5 | WP_000487654.1 or BWG_RS19340 | -
Lysophospholipase L1 (2-acylglycerophosphoethanolamine, n-C18:1) | 1-Acyl-sn-glycero-3-phosphoethanolamine (n-C18:1) + H2O → sn-Glycero-3-phosphoethanolamine + H+ + octadecenoate (n-C18:1) | cytosol | 3.1.1.5 | WP_000487654.1 or BWG_RS19340 | -
Lysophospholipase L1 (2-acylglycerophosphoglycerol, n-C12:0) | 1-Acyl-sn-glycero-3-phosphoglycerol (n-C12:0) + H2O → laurate + Glycerophosphoglycerol + H+ | cytosol | 3.1.1.5 | WP_000487654.1 or BWG_RS19340 | -
Glycerophosphodiester phosphodiesterase (Glycerophosphoglycerol) | Glycerophosphoglycerol + H2O → Glycerol 3-phosphate + Glycerol + H+ | cytosol | 3.1.4.46 | (WP_000073623.1 or WP_000779105.1 or BWG_RS17315) or BWG_RS11130 | -
Lysophospholipase L1 (2-acylglycerophosphoglycerol, n-C14:0) | 1-Acyl-sn-glycero-3-phosphoglycerol (n-C14:0) + H2O → Glycerophosphoglycerol + H+ + tetradecanoate (n-C14:0) | cytosol | 3.1.1.5 | BWG_RS19340 or WP_000487654.1 | -
Lysophospholipase L1 (2-acylglycerophosphoglycerol, n-C14:1) | 1-Acyl-sn-glycero-3-phosphoglycerol (n-C14:1) + H2O → Glycerophosphoglycerol + H+ + tetradecenoate (n-C14:1) | cytosol | 3.1.1.5 | WP_000487654.1 or BWG_RS19340 | -
Lysophospholipase L1 (2-acylglycerophosphoglycerol, n-C16:0) | 1-Acyl-sn-glycero-3-phosphoglycerol (n-C16:0) + H2O → Glycerophosphoglycerol + H+ + Hexadecanoate (n-C16:0) | cytosol | 3.1.1.5 | BWG_RS19340 or WP_000487654.1 | -
Lysophospholipase L1 (2-acylglycerophosphoglycerol, n-C16:1) | 1-Acyl-sn-glycero-3-phosphoglycerol (n-C16:1) + H2O → Glycerophosphoglycerol + H+ + Hexadecenoate (n-C16:1) | cytosol | 3.1.1.5 | WP_000487654.1 or BWG_RS19340 | -
Lysophospholipase L1 (2-acylglycerophosphoglycerol, n-C18:0) | 1-Acyl-sn-glycero-3-phosphoglycerol (n-C18:0) + H2O → Glycerophosphoglycerol + H+ + octadecanoate (n-C18:0) | cytosol | 3.1.1.5 | BWG_RS19340 or WP_000487654.1 | -
Lysophospholipase L1 (2-acylglycerophosphoglycerol, n-C18:1) | 1-Acyl-sn-glycero-3-phosphoglycerol (n-C18:1) + H2O → Glycerophosphoglycerol + H+ + octadecenoate (n-C18:1) | cytosol | 3.1.1.5 | WP_000487654.1 or BWG_RS19340 | -
Lysophospholipase L2 (2-acylglycerophosphotidate, n-C12:0) | 2-dodecanoyl-sn-glycerol 3-phosphate + H2O → laurate + Glycerol 3-phosphate + 2 H+ | cytosol | 3.1.1.5 | WP_000487654.1 or BWG_RS19340 | -
Lysophospholipase L2 (2-acylglycerophosphotidate, n-C14:0) | 2-tetradecanoyl-sn-glycerol 3-phosphate + H2O → Glycerol 3-phosphate + 2 H+ + tetradecanoate (n-C14:0) | cytosol | 3.1.1.5 | BWG_RS19340 or WP_000487654.1 | -
Lysophospholipase L2 (2-acylglycerophosphotidate, n-C14:1) | 2-tetradec-7-enoyl-sn-glycerol 3-phosphate + H2O → Glycerol 3-phosphate + 2 H+ + tetradecenoate (n-C14:1) | cytosol | 3.1.1.5 | WP_000487654.1 or BWG_RS19340 | -
Lysophospholipase L2 (2-acylglycerophosphotidate, n-C16:0) | 2-hexadecanoyl-sn-glycerol 3-phosphate + H2O → Glycerol 3-phosphate + 2 H+ + Hexadecanoate (n-C16:0) | cytosol | 3.1.1.5 | BWG_RS19340 or WP_000487654.1 | -
Lysophospholipase L2 (2-acylglycerophosphotidate, n-C16:1) | 2-hexadec-9-enoyl-sn-glycerol 3-phosphate + H2O → Glycerol 3-phosphate + 2 H+ + Hexadecenoate (n-C16:1) | cytosol | 3.1.1.5 | WP_000487654.1 or BWG_RS19340 | -
Lysophospholipase L2 (2-acylglycerophosphotidate, n-C18:0) | 2-octadecanoyl-sn-glycerol 3-phosphate + H2O → Glycerol 3-phosphate + 2 H+ + octadecanoate (n-C18:0) | cytosol | 3.1.1.5 | BWG_RS19340 or WP_000487654.1 | -
Lysophospholipase L2 (2-acylglycerophosphotidate, n-C18:1) | 2-octadec-11-enoyl-sn-glycerol 3-phosphate + H2O → Glycerol 3-phosphate + 2 H+ + octadecenoate (n-C18:1) | cytosol | 3.1.1.5 | BWG_RS19340 or WP_000487654.1 | -
Lysophospholipase L2 (2-acylglycerophosphoethanolamine, n-C12:0) | 2-Acyl-sn-glycero-3-phosphoethanolamine (n-C12:0) + H2O → laurate + sn-Glycero-3-phosphoethanolamine + H+ | cytosol | 3.1.1.5 | WP_000487654.1 or BWG_RS19340 | -
Lysophospholipase L2 (2-acylglycerophosphoethanolamine, n-C14:0) | 2-Acyl-sn-glycero-3-phosphoethanolamine (n-C14:0) + H2O → sn-Glycero-3-phosphoethanolamine + H+ + tetradecanoate (n-C14:0) | cytosol | 3.1.1.5 | BWG_RS19340 or WP_000487654.1 | -
Lysophospholipase L2 (2-acylglycerophosphoethanolamine, n-C14:1) | 2-Acyl-sn-glycero-3-phosphoethanolamine (n-C14:1) + H2O → sn-Glycero-3-phosphoethanolamine + H+ + tetradecenoate (n-C14:1) | cytosol | 3.1.1.5 | BWG_RS19340 or WP_000487654.1 | -
Lysophospholipase L2 (2-acylglycerophosphoethanolamine, n-C16:0) | 2-Acyl-sn-glycero-3-phosphoethanolamine (n-C16:0) + H2O → sn-Glycero-3-phosphoethanolamine + H+ + Hexadecanoate (n-C16:0) | cytosol | 3.1.1.5 | BWG_RS19340 or WP_000487654.1 | -
Lysophospholipase L2 (2-acylglycerophosphoethanolamine, n-C16:1) | 2-Acyl-sn-glycero-3-phosphoethanolamine (n-C16:1) + H2O → sn-Glycero-3-phosphoethanolamine + H+ + Hexadecenoate (n-C16:1) | cytosol | 3.1.1.5 | BWG_RS19340 or WP_000487654.1 | -
Lysophospholipase L2 (2-acylglycerophosphoethanolamine, n-C18:0) | 2-Acyl-sn-glycero-3-phosphoethanolamine (n-C18:0) + H2O → sn-Glycero-3-phosphoethanolamine + H+ + octadecanoate (n-C18:0) | cytosol | 3.1.1.5 | WP_000487654.1 or BWG_RS19340 | -
Lysophospholipase L2 (2-acylglycerophosphoethanolamine, n-C18:1) | 2-Acyl-sn-glycero-3-phosphoethanolamine (n-C18:1) + H2O → sn-Glycero-3-phosphoethanolamine + H+ + octadecenoate (n-C18:1) | cytosol | 3.1.1.5 | WP_000487654.1 or BWG_RS19340 | -
Lysophospholipase L2 (2-acylglycerophosphoglycerol, n-C12:0) | 2-Acyl-sn-glycero-3-phosphoglycerol (n-C12:0) + H2O → laurate + Glycerophosphoglycerol + H+ | cytosol | 3.1.1.5 | BWG_RS19340 or WP_000487654.1 | -
Lysophospholipase L2 (2-acylglycerophosphoglycerol, n-C14:0) | 2-Acyl-sn-glycero-3-phosphoglycerol (n-C14:0) + H2O → Glycerophosphoglycerol + H+ + tetradecanoate (n-C14:0) | cytosol | 3.1.1.5 | WP_000487654.1 or BWG_RS19340 | -
Lysophospholipase L2 (2-acylglycerophosphoglycerol, n-C14:1) | 2-Acyl-sn-glycero-3-phosphoglycerol (n-C14:1) + H2O → Glycerophosphoglycerol + H+ + tetradecenoate (n-C14:1) | cytosol | 3.1.1.5 | BWG_RS19340 or WP_000487654.1 | -
Lysophospholipase L2 (2-acylglycerophosphoglycerol, n-C16:0) | 2-Acyl-sn-glycero-3-phosphoglycerol (n-C16:0) + H2O → Glycerophosphoglycerol + H+ + Hexadecanoate (n-C16:0) | cytosol | 3.1.1.5 | BWG_RS19340 or WP_000487654.1 | -
Lysophospholipase L2 (2-acylglycerophosphoglycerol, n-C16:1) | 2-Acyl-sn-glycero-3-phosphoglycerol (n-C16:1) + H2O → Glycerophosphoglycerol + H+ + Hexadecenoate (n-C16:1) | cytosol | 3.1.1.5 | BWG_RS19340 or WP_000487654.1 | -
Lysophospholipase L2 (2-acylglycerophosphoglycerol, n-C18:0) | 2-Acyl-sn-glycero-3-phosphoglycerol (n-C18:0) + H2O → Glycerophosphoglycerol + H+ + octadecanoate (n-C18:0) | cytosol | 3.1.1.5 | BWG_RS19340 or WP_000487654.1 | -
Lysophospholipase L2 (2-acylglycerophosphoglycerol, n-C18:1) | 2-Acyl-sn-glycero-3-phosphoglycerol (n-C18:1) + H2O → Glycerophosphoglycerol + H+ + octadecenoate (n-C18:1) | cytosol | 3.1.1.5 | BWG_RS19340 or WP_000487654.1 | -
Serine-phosphoethanolamine ethanolaminephosphohydrolase | H2O + Serine phosphoethanolamine ⇌ O-phosphonatoethanaminium(1-) + H+ + L-serine | cytosol | - | BWG_RS15190 | -
Phosphoethanolamine Cytidyltransferase | CTP + O-phosphonatoethanaminium(1-) + H+ → CDP-ethanolamine(1-) + Diphosphate | cytosol | 2.7.7.14 | BWG_RS02850 | -
Alkyl Acylglycerol Phosphoethanolamine Transferase | 1-alkyl 2-acylglycerol + CDP-ethanolamine(1-) + H+ → 1-alkyl 2-acylglycerol 3-phosphoethanolamine + CMP + H2O | cytosol | - | BWG_RS00445 or WP_000964131.1 | -
S-Adenosyl-L-Methionine:Ethanolamine-Phosphate N-Methyltransferase | S-Adenosyl-L-methionine + O-phosphonatoethanaminium(1-) ⇌ N-methylethanolaminium phosphate(1-) + S-Adenosyl-L-homocysteine + H+ | cytosol | 2.1.1.103 | WP_000138997.1 | -
CTP:N-methylethanolamine-phosphate cytidylyltransferase | N-methylethanolaminium phosphate(1-) + CTP + H+ ⇌ CDP-N-methylethanolamine + Diphosphate | cytosol | - | WP_000246138.1 or BWG_RS13735 | -